One subsystem of Generated by homology with MetaCyc database (JunGeng/Microbiota-D3), a genome-scale metabolic model of Amedibacillus dolichus DSM 3991: 4 reactions and 3 genes.

- L-serine + H4PteGlun <-> glycine + (-)CH2H4folate + H2O in the system. serine hydroxymethyltransferase;5,10-methylenetetrahydrofolate:glycine hydroxymethyltransferase (EC 2.1.2.1), encoded by glyA.
- (-)CH2H4folate + NADP+ <-> 5-10-METHENYL-THF-GLU-N + NADPH in the system. NADP-dependent methylene tetrahydrofolate dehydrogenase;NADP+-dependent methylenetetrahydrofolate dehydrogenase;NADP-dependent methylenetetrahydrofolate dehydrogenase;5,10-methylenetetrahydrofolate:NADP+ oxidoreductase (EC 1.5.1.5), encoded by folD.
- 5-10-METHENYL-THF-GLU-N + H2O <-> FORMYL-THF-GLU-N + H+ in the system. methenyl tetrahydrofolate cyclohydrolase;methenyltetrahydrofolate cyclohydrolase;5,10-methenyltetrahydrofolate 5-hydrolase (decyclizing);5,10-methenyl-tetrahydropteroyl-[gamma-Glu] 5-hydrolase (decyclizing) (EC 3.5.4.9), encoded by folD.
- ATP + formate + H4PteGlun <-> ADP + FORMYL-THF-GLU-N + phosphate in the system. formate--tetrahydrofolate ligase;formate:tetrahydrofolate ligase;formyltetrahydrofolate synthetase;formate:tetrahydropteroylpolyglutamate ligase;formate-tetrahydrofolate ligase (EC 6.3.4.3), encoded by EUBDOL_RS03085.

Genes: glyA, EUBDOL_RS03085, folD

Subsystem: folate transformations I